Exchange/demand reaction in an organism or community that the file does not name
Subsystem of E. coli iJR904 (bioasp/meneco-pp), a genome-scale metabolic model of an organism or community that the file does not name. It holds 92 reactions.
The model file names no subsystems; reactions are grouped by the subsystem or pathway that their identifiers have in BiGG, VMH, KEGG or MetaCyc, so a group may be only a fragment of its pathway.

Boundary reactions, cytosol, leaves the system: 5'-deoxyribose; S-Adenosyl-4-methylthio-2-oxobutanoate.
Boundary reactions, extraorganism, both ways: 1,5-Diaminopentane; 4-Aminobutanoate; 4-Hydroxyphenylacetaldehyde; Acetate; N-Acetyl-D-galactosamine; Adenine; Adenosine; Adenosylcobalamin; 2-Oxoglutarate; Allantoin; AMP C10H12N5O7P; Arbutin C12H16O7; Arsenite; Biotin; Cobinamide; Cob(I)alamin; Cys Gly C5H10N2O3S; Choline C5H14NO; N,N'-diacetylchitobiose; Citrate; CMP C9H12N3O8P; Cytosine; Cyanate; Cytidine; Dodecanoate (n-C12:0); Dimethyl sulfide; Dimethyl sulfoxide; Deoxyuridine; Ethanesulfonate; Ethanol; Iron (Fe3+); Ferrichrome; D-Fructose; D-Fructuronate; Fumarate; D-Glucose 6-phosphate; D-Galactose; Galactitol; D-Galacturonate; D-Glucosamine; D-Gluconate; Glycine; Glycine betaine; Glycerol; Glycerol 3-phosphate; Oxidized glutathione; Reduced glutathione; GTP C10H12N5O14P3; Hydrogen; H2O; Hydrogen peroxide; Hexadecanoate (n-C16:0); Hypoxanthine; Myo-Inositol; Inosine; Isethionic acid; Lactose C12H22O11; Maltose C12H22O11; Maltohexaose; Maltotriose C18H32O16; Methanol; Magnesium; Manganese; D-Mannitol; Molybdate; Methanesulfonate; Sodium; Nitrate; Octadecenoate (n-C18:1); Phenethylamine; Protoheme C34H30FeN4O4; Phosphate; Propionate (n-C3:0); Propanal; Putrescine; Pyridoxine; Selenate; Shikimate; Sulfite; Sulfate; Spermidine; Succinate; Sucrose C12H22O11; Thiamin; Trehalose; Thiosulfate; Tyramine; Urea CH4N2O; Xanthine; Xanthosine.